Fructose and mannose metabolism - Brucella abortus BDW
KEGG pathway babb00051
Organism: Brucella abortus BDW (Prokaryotes > Bacteria > Alphaproteobacteria > Brucella)
The steps and any description are KEGG's general ones. This genome's genes are matched to them by orthology.
Class: Metabolism > Carbohydrate metabolism

## GDP-Man biosynthesis, Fru-6P => GDP-Man (module M01000, complete in this genome)
(1) D-Fructose 6-phosphate <=> D-Mannose 6-phosphate. D-Mannose 6-phosphate <=> D-Fructose 6-phosphate (R00772, EC 5.3.1.8). Catalysed by mannose-1-phosphate guanylyltransferase / mannose-6-phosphate isomerase: DK48_2986; mannose-6-phosphate isomerase: DK48_1550.
(2) D-Mannose 6-phosphate <=> D-Mannose 1-phosphate (R01818, EC 5.4.2.8). Catalysed by phosphomannomutase: DK48_1552, DK48_2987.
(3) D-Mannose 1-phosphate => GDP-mannose. GTP + D-Mannose 1-phosphate <=> Diphosphate + GDP-mannose (R00885, EC 2.7.7.13). Catalysed by mannose-1-phosphate guanylyltransferase: DK48_1551; mannose-1-phosphate guanylyltransferase / mannose-6-phosphate isomerase: DK48_2986.

## Further reactions
- GDP-mannose => GDP-4-dehydro-6-deoxy-D-mannose. GDP-mannose <=> GDP-4-dehydro-6-deoxy-D-mannose + H2O (R00888, EC 4.2.1.47). Catalysed by GDPmannose 4,6-dehydratase: gmd (DK48_1573).
- D-Fructose => D-Fructose 6-phosphate. ATP + D-Fructose <=> ADP + D-Fructose 6-phosphate (R00760, EC 2.7.1.4). Catalysed by fructokinase: DK48_1993.
- D-Fructose 1,6-bisphosphate => D-Fructose 6-phosphate. D-Fructose 1,6-bisphosphate + H2O <=> D-Fructose 6-phosphate + Orthophosphate (R00762, EC 3.1.3.11). Catalysed by fructose-1,6-bisphosphatase I: DK48_2337; fructose-1,6-bisphosphatase II / sedoheptulose-1,7-bisphosphatase: glpX (DK48_852).
- D-Fructose 1,6-bisphosphate <=> D-Glyceraldehyde 3-phosphate. D-Fructose 1,6-bisphosphate <=> Glycerone phosphate + D-Glyceraldehyde 3-phosphate (R01068, EC 4.1.2.13). Catalysed by fructose-bisphosphate aldolase, class II: fba (DK48_2336).
- D-Glyceraldehyde 3-phosphate <=> Glycerone phosphate (R01015, EC 5.3.1.1). Catalysed by triosephosphate isomerase (TIM): tpiA (DK48_976).
- D-Fructose 1-phosphate <=> Glycerone phosphate + D-Glyceraldehyde (R02568, EC 4.1.2.13). Catalysed by fructose-bisphosphate aldolase, class II: fba.
- D-Mannose => D-Mannose 6-phosphate. Protein N(pi)-phospho-L-histidine + D-Mannose <=> Protein histidine + D-Mannose 6-phosphate (R02630, EC 2.7.1.191). Catalysed by mannose PTS system EIIA component: DK48_91.
- 2,4-Diketo-3-deoxy-L-fuconate => (S)-Lactate. 2,4-Diketo-3-deoxy-L-fuconate + H2O <=> (S)-Lactate + Pyruvate (R10691, EC 3.7.1.26). Catalysed by 2,4-didehydro-3-deoxy-L-rhamnonate hydrolase: DK48_1867.
- alpha-D-Glucose <=> D-Fructose (R00878, EC 5.3.1.5). Catalysed by xylose isomerase: xylA (DK48_1543).
- L-Fuculose 1-phosphate => (S)-Lactaldehyde + Glycerone phosphate. L-Fuculose 1-phosphate <=> Glycerone phosphate + (S)-Lactaldehyde (R02262, EC 4.1.2.17). Catalysed by L-fuculose-phosphate aldolase: DK48_2786.
- L-Fuconate => 2-Dehydro-3-deoxy-L-fuconate. L-Fuconate <=> 2-Dehydro-3-deoxy-L-fuconate + H2O (R03688, EC 4.2.1.68). Catalysed by L-fuconate dehydratase: DK48_1866.
- 2-Dehydro-3-deoxy-L-fuconate => 2,4-Diketo-3-deoxy-L-fuconate. 2-Dehydro-3-deoxy-L-fuconate + NAD+ <=> 2,4-Diketo-3-deoxy-L-fuconate + NADH + H+ (R10690, EC 1.1.1.434). Catalysed by 2-dehydro-3-deoxy-L-fuconate 4-dehydrogenase: bdh2 (DK48_1868).
- alpha-L-Fucopyranose <=> beta-L-Fucopyranose (R10764, EC 5.1.3.29). Catalysed by L-fucose mutarotase: DK48_790.
- D-Mannitol 1-phosphate <=> Mannitol. D-Mannitol 1-phosphate + H2O <=> Mannitol + Orthophosphate (R02167, EC 3.1.3.22). Catalysed by mannitol-1-/sugar-/sorbitol-6-phosphatase: DK48_1246.

## Modules complete in this genome
- GDP-Man biosynthesis, Fru-6P => GDP-Man (M01000)
